# Fatty acid metabolism - Butyrivibrio hungatei
KEGG pathway bhu01212
Organism: Butyrivibrio hungatei (Prokaryotes > Bacteria > Clostridia > Butyrivibrio)
Derived from the reference map by orthology, which does not show that the pathway is active here.
Class: Pathway map

Fatty acid biosynthesis, elongation (module M00083, complete in this genome)
(1) Acetyl-[acyl-carrier protein] + Malonyl-[acyl-carrier protein] => Acetoacetyl-[acp]. Acetyl-[acyl-carrier protein] + Malonyl-[acyl-carrier protein] <=> Acetoacetyl-[acp] + CO2 + Acyl-carrier protein (R04355, EC 2.3.1.179). Catalysed by 3-oxoacyl-[acyl-carrier-protein] synthase II: bhn_III041.
(2) Acetoacetyl-[acp] => (3R)-3-Hydroxybutanoyl-[acyl-carrier protein]. (3R)-3-Hydroxybutanoyl-[acyl-carrier protein] + NADP+ <=> Acetoacetyl-[acp] + NADPH + H+ (R04533, EC 1.1.1.100). Catalysed by 3-oxoacyl-[acyl-carrier protein] reductase: bhn_I0336, bhn_I0460, bhn_I2240, bhn_III040.
(3) (3R)-3-Hydroxybutanoyl-[acyl-carrier protein] => But-2-enoyl-[acyl-carrier protein]. (3R)-3-Hydroxybutanoyl-[acyl-carrier protein] <=> But-2-enoyl-[acyl-carrier protein] + H2O (R04428, EC 4.2.1.59). Catalysed by 3-hydroxyacyl-[acyl-carrier-protein] dehydratase: bhn_III043.
(4) But-2-enoyl-[acyl-carrier protein] => Butyryl-[acp]. Butyryl-[acp] + NAD+ <=> But-2-enoyl-[acyl-carrier protein] + NADH + H+ (R04429, EC 1.3.1.9). Catalysed by enoyl-[acyl-carrier protein] reductase II: bhn_III038.
(5) Butyryl-[acp] + Malonyl-[acyl-carrier protein] => 3-Oxohexanoyl-[acp]. Butyryl-[acp] + Malonyl-[acyl-carrier protein] <=> 3-Oxohexanoyl-[acp] + CO2 + Acyl-carrier protein (R04952, EC 2.3.1.179). Catalysed by 3-oxoacyl-[acyl-carrier-protein] synthase II: bhn_III041.
(6) 3-Oxohexanoyl-[acp] => (3R)-3-Hydroxyhexanoyl-[acyl-carrier protein]. (3R)-3-Hydroxyhexanoyl-[acyl-carrier protein] + NADP+ <=> 3-Oxohexanoyl-[acp] + NADPH + H+ (R04953, EC 1.1.1.100). Catalysed by 3-oxoacyl-[acyl-carrier protein] reductase: bhn_I0336, bhn_I0460, bhn_I2240, bhn_III040.
(7) (3R)-3-Hydroxyhexanoyl-[acyl-carrier protein] => trans-Hex-2-enoyl-[acp]. (3R)-3-Hydroxyhexanoyl-[acyl-carrier protein] <=> trans-Hex-2-enoyl-[acp] + H2O (R04954, EC 4.2.1.59). Catalysed by 3-hydroxyacyl-[acyl-carrier-protein] dehydratase: bhn_III043.
(8) trans-Hex-2-enoyl-[acp] => Hexanoyl-[acp]. Hexanoyl-[acp] + NAD+ <=> trans-Hex-2-enoyl-[acp] + NADH + H+ (R04955, EC 1.3.1.9). Catalysed by enoyl-[acyl-carrier protein] reductase II: bhn_III038.
(9) Hexanoyl-[acp] + Malonyl-[acyl-carrier protein] => 3-Oxooctanoyl-[acp]. Hexanoyl-[acp] + Malonyl-[acyl-carrier protein] <=> 3-Oxooctanoyl-[acp] + CO2 + Acyl-carrier protein (R04957, EC 2.3.1.179). Catalysed by 3-oxoacyl-[acyl-carrier-protein] synthase II: bhn_III041.
(10) 3-Oxooctanoyl-[acp] => (3R)-3-Hydroxyoctanoyl-[acyl-carrier protein]. (3R)-3-Hydroxyoctanoyl-[acyl-carrier protein] + NADP+ <=> 3-Oxooctanoyl-[acp] + NADPH + H+ (R04536, EC 1.1.1.100). Catalysed by 3-oxoacyl-[acyl-carrier protein] reductase: bhn_I0336, bhn_I0460, bhn_I2240, bhn_III040.
(11) (3R)-3-Hydroxyoctanoyl-[acyl-carrier protein] => trans-Oct-2-enoyl-[acp]. (3R)-3-Hydroxyoctanoyl-[acyl-carrier protein] <=> trans-Oct-2-enoyl-[acp] + H2O (R04537, EC 4.2.1.59). Catalysed by 3-hydroxyacyl-[acyl-carrier-protein] dehydratase: bhn_III043.
(12) trans-Oct-2-enoyl-[acp] => Octanoyl-[acp]. Octanoyl-[acp] + NAD+ <=> trans-Oct-2-enoyl-[acp] + NADH + H+ (R04958, EC 1.3.1.9). Catalysed by enoyl-[acyl-carrier protein] reductase II: bhn_III038.
(13) Octanoyl-[acp] + Malonyl-[acyl-carrier protein] => 3-Oxodecanoyl-[acp]. Octanoyl-[acp] + Malonyl-[acyl-carrier protein] <=> 3-Oxodecanoyl-[acp] + CO2 + Acyl-carrier protein (R04960, EC 2.3.1.179). Catalysed by 3-oxoacyl-[acyl-carrier-protein] synthase II: bhn_III041.
(14) 3-Oxodecanoyl-[acp] => (3R)-3-Hydroxydecanoyl-[acyl-carrier protein]. (3R)-3-Hydroxydecanoyl-[acyl-carrier protein] + NADP+ <=> 3-Oxodecanoyl-[acp] + NADPH (R04534, EC 1.1.1.100). Catalysed by 3-oxoacyl-[acyl-carrier protein] reductase: bhn_I0336, bhn_I0460, bhn_I2240, bhn_III040.
(15) (3R)-3-Hydroxydecanoyl-[acyl-carrier protein] => trans-Dec-2-enoyl-[acp]. (3R)-3-Hydroxydecanoyl-[acyl-carrier protein] <=> trans-Dec-2-enoyl-[acp] + H2O (R04535, EC 4.2.1.59). Catalysed by 3-hydroxyacyl-[acyl-carrier-protein] dehydratase: bhn_III043.
(16) trans-Dec-2-enoyl-[acp] => Decanoyl-[acp]. Decanoyl-[acp] + NAD+ <=> trans-Dec-2-enoyl-[acp] + NADH + H+ (R04961, EC 1.3.1.9). Catalysed by enoyl-[acyl-carrier protein] reductase II: bhn_III038.
(17) Decanoyl-[acp] + Malonyl-[acyl-carrier protein] => 3-Oxododecanoyl-[acp]. Decanoyl-[acp] + Malonyl-[acyl-carrier protein] <=> 3-Oxododecanoyl-[acp] + CO2 + Acyl-carrier protein (R04963, EC 2.3.1.179). Catalysed by 3-oxoacyl-[acyl-carrier-protein] synthase II: bhn_III041.
(18) 3-Oxododecanoyl-[acp] => (3R)-3-Hydroxydodecanoyl-[acyl-carrier protein]. (3R)-3-Hydroxydodecanoyl-[acyl-carrier protein] + NADP+ <=> 3-Oxododecanoyl-[acp] + NADPH + H+ (R04964, EC 1.1.1.100). Catalysed by 3-oxoacyl-[acyl-carrier protein] reductase: bhn_I0336, bhn_I0460, bhn_I2240, bhn_III040.
(19) (3R)-3-Hydroxydodecanoyl-[acyl-carrier protein] => trans-Dodec-2-enoyl-[acp]. (3R)-3-Hydroxydodecanoyl-[acyl-carrier protein] <=> trans-Dodec-2-enoyl-[acp] + H2O (R04965, EC 4.2.1.59). Catalysed by 3-hydroxyacyl-[acyl-carrier-protein] dehydratase: bhn_III043.
(20) trans-Dodec-2-enoyl-[acp] => Dodecanoyl-[acyl-carrier protein]. Dodecanoyl-[acyl-carrier protein] + NAD+ <=> trans-Dodec-2-enoyl-[acp] + NADH + H+ (R04724, EC 1.3.1.9). Catalysed by enoyl-[acyl-carrier protein] reductase II: bhn_III038.
(21) Dodecanoyl-[acyl-carrier protein] + Malonyl-[acyl-carrier protein] => 3-Oxotetradecanoyl-[acp]. Dodecanoyl-[acyl-carrier protein] + Malonyl-[acyl-carrier protein] <=> 3-Oxotetradecanoyl-[acp] + CO2 + Acyl-carrier protein (R04726, EC 2.3.1.179). Catalysed by 3-oxoacyl-[acyl-carrier-protein] synthase II: bhn_III041.
(22) 3-Oxotetradecanoyl-[acp] => (3R)-3-Hydroxytetradecanoyl-[acyl-carrier protein]. (3R)-3-Hydroxytetradecanoyl-[acyl-carrier protein] + NADP+ <=> 3-Oxotetradecanoyl-[acp] + NADPH + H+ (R04566, EC 1.1.1.100). Catalysed by 3-oxoacyl-[acyl-carrier protein] reductase: bhn_I0336, bhn_I0460, bhn_I2240, bhn_III040.
(23) (3R)-3-Hydroxytetradecanoyl-[acyl-carrier protein] => trans-Tetradec-2-enoyl-[acp]. (3R)-3-Hydroxytetradecanoyl-[acyl-carrier protein] <=> trans-Tetradec-2-enoyl-[acp] + H2O (R04568, EC 4.2.1.59). Catalysed by 3-hydroxyacyl-[acyl-carrier-protein] dehydratase: bhn_III043.
(24) trans-Tetradec-2-enoyl-[acp] => Tetradecanoyl-[acp]. Tetradecanoyl-[acp] + NAD+ <=> trans-Tetradec-2-enoyl-[acp] + NADH + H+ (R04966, EC 1.3.1.9). Catalysed by enoyl-[acyl-carrier protein] reductase II: bhn_III038.
(25) Tetradecanoyl-[acp] + Malonyl-[acyl-carrier protein] => 3-Oxohexadecanoyl-[acp]. Tetradecanoyl-[acp] + Malonyl-[acyl-carrier protein] <=> 3-Oxohexadecanoyl-[acp] + CO2 + Acyl-carrier protein (R04968, EC 2.3.1.179). Catalysed by 3-oxoacyl-[acyl-carrier-protein] synthase II: bhn_III041.
(26) 3-Oxohexadecanoyl-[acp] => (3R)-3-Hydroxypalmitoyl-[acyl-carrier protein]. (3R)-3-Hydroxypalmitoyl-[acyl-carrier protein] + NADP+ <=> 3-Oxohexadecanoyl-[acp] + NADPH + H+ (R04543, EC 1.1.1.100). Catalysed by 3-oxoacyl-[acyl-carrier protein] reductase: bhn_I0336, bhn_I0460, bhn_I2240, bhn_III040.
(27) (3R)-3-Hydroxypalmitoyl-[acyl-carrier protein] => trans-Hexadec-2-enoyl-[acp]. (3R)-3-Hydroxypalmitoyl-[acyl-carrier protein] <=> trans-Hexadec-2-enoyl-[acp] + H2O (R04544, EC 4.2.1.59). Catalysed by 3-hydroxyacyl-[acyl-carrier-protein] dehydratase: bhn_III043.
(28) trans-Hexadec-2-enoyl-[acp] => Hexadecanoyl-[acp]. Hexadecanoyl-[acp] + NAD+ <=> trans-Hexadec-2-enoyl-[acp] + NADH + H+ (R04969, EC 1.3.1.9). Catalysed by enoyl-[acyl-carrier protein] reductase II: bhn_III038.

Fatty acid biosynthesis, initiation (module M00082, partly present)
(1) Acetyl-CoA => Malonyl-CoA. ATP + Acetyl-CoA + HCO3- <=> ADP + Orthophosphate + Malonyl-CoA (R00742, EC 6.4.1.2). Catalysed by acetyl-CoA carboxylase, biotin carboxylase subunit: bhn_III044; acetyl-CoA carboxylase carboxyl transferase subunit alpha: bhn_III046; acetyl-CoA carboxylase carboxyl transferase subunit beta: bhn_III045; acetyl-CoA carboxylase biotin carboxyl carrier protein: bhn_III042.
(2) Malonyl-CoA => Malonyl-[acyl-carrier protein]. Malonyl-CoA + Acyl-carrier protein <=> CoA + Malonyl-[acyl-carrier protein] (R01626, EC 2.3.1.39). Catalysed by [acyl-carrier-protein] S-malonyltransferase: bhn_III039.
(3) From the substrate of step 1: Acetyl-CoA => Acetyl-[acyl-carrier protein]. Reaction R01624. No gene is listed for this step.
(4) Acetyl-[acyl-carrier protein] + Malonyl-[acyl-carrier protein] => Acetoacetyl-[acp]. Reaction R04355 (bhn_III041), as in step 1 of module M00083.

Further reactions
  Hexanoyl-CoA => trans-Hex-2-enoyl-CoA. Hexanoyl-CoA + FAD <=> trans-Hex-2-enoyl-CoA + FADH2 (R04751, EC 1.3.8.1). Catalysed by butyryl-CoA dehydrogenase: bhn_I2223.
  3-Oxohexanoyl-CoA <=> Butanoyl-CoA + Acetyl-CoA. Acetyl-CoA + Butanoyl-CoA <=> CoA + 3-Oxohexanoyl-CoA (R01177, EC 2.3.1.9). Catalysed by acetyl-CoA C-acetyltransferase: bhn_I2215, bhn_I2226.
  Butanoyl-CoA <=> Crotonoyl-CoA. Butanoyl-CoA + FAD <=> FADH2 + Crotonoyl-CoA (R01175, EC 1.3.8.1). Catalysed by butyryl-CoA dehydrogenase: bhn_I2223.
  Acetoacetyl-CoA <=> Acetyl-CoA. 2 Acetyl-CoA <=> CoA + Acetoacetyl-CoA (R00238, EC 2.3.1.9). Catalysed by acetyl-CoA C-acetyltransferase: bhn_I2215, bhn_I2226.
  Hexadecanoyl-[acp] => 3-Oxostearoyl-[acp]. Hexadecanoyl-[acp] + Malonyl-[acyl-carrier protein] <=> 3-Oxostearoyl-[acp] + Acyl-carrier protein + CO2 (R07762, EC 2.3.1.179). Catalysed by 3-oxoacyl-[acyl-carrier-protein] synthase II: bhn_III041.
  3-Oxostearoyl-[acp] => (3R)-3-Hydroxyoctadecanoyl-[acyl-carrier protein]. 3-Oxostearoyl-[acp] + NADPH + H+ <=> (3R)-3-Hydroxyoctadecanoyl-[acyl-carrier protein] + NADP+ (R07763, EC 1.1.1.100). Catalysed by 3-oxoacyl-[acyl-carrier protein] reductase: bhn_I0336, bhn_I0460, bhn_I2240, bhn_III040.
  (3R)-3-Hydroxyoctadecanoyl-[acyl-carrier protein] => (2E)-Octadecenoyl-[acp]. (3R)-3-Hydroxyoctadecanoyl-[acyl-carrier protein] <=> (2E)-Octadecenoyl-[acp] + H2O (R07764, EC 2.3.1.-, 4.2.1.-). Catalysed by 3-hydroxyacyl-[acyl-carrier-protein] dehydratase: bhn_III043.
  (2E)-Octadecenoyl-[acp] => Octadecanoyl-[acyl-carrier protein]. (2E)-Octadecenoyl-[acp] + NADH + H+ <=> Octadecanoyl-[acyl-carrier protein] + NAD+ (R07765, EC 1.3.1.9). Catalysed by enoyl-[acyl-carrier protein] reductase II: bhn_III038.

Modules complete in this genome
  Fatty acid biosynthesis, elongation (M00083)
